Pathway: Porphyrin metabolism - Sphingobium sp. YG1
KEGG pathway spyg00860
Organism: Sphingobium sp. YG1 (Prokaryotes > Bacteria > Alphaproteobacteria > Sphingobium)
Derived from the reference map by orthology, which does not show that the pathway is active here.
Class: Metabolism > Metabolism of cofactors and vitamins

Porphyrins are a group of chemical compounds with the backbone ring structure consisting of four linked pyrrole units. Metal complexes of porphyrins, as well as those of corrinoids with the one-carbon shorter ring structure, play important biological roles. They include iron-containing heme, magnesium-containing chlorophyll, nickel-containing coenzyme F430 and cobalt-containing cobamide (such as vitamin B12 coenzyme) as shown in this map.

Cobalamin biosynthesis, cobyrinate a,c-diamide => cobalamin (module M00122, complete in this genome)
(1) Cob(II)yrinate a,c diamide => Adenosyl cobyrinate a,c diamide. 2 ATP + 2 Cob(II)yrinate a,c diamide + [Reduced NADPH---hemoprotein reductase] <=> 2 Triphosphate + 2 Adenosyl cobyrinate a,c diamide + [Oxidized NADPH---hemoprotein reductase] (R12184, EC 2.5.1.17). Catalysed by cob(I)alamin adenosyltransferase: YGS_C1P2047; cob(I)alamin adenosyltransferase: YGS_C1P2133.
(2) Adenosyl cobyrinate a,c diamide => Adenosyl cobyrinate hexaamide. Adenosyl cobyrinate a,c diamide + 4 L-Glutamine + 4 ATP + 4 H2O <=> Adenosyl cobyrinate hexaamide + 4 L-Glutamate + 4 Orthophosphate + 4 ADP (R05225, EC 6.3.5.10). Catalysed by adenosylcobyric acid synthase: YGS_C1P1023.
(3) Adenosyl cobyrinate hexaamide => Adenosyl cobinamide. ATP + Adenosyl cobyrinate hexaamide + (R)-1-Aminopropan-2-ol <=> ADP + Orthophosphate + Adenosyl cobinamide (R07302, EC 6.3.1.10). Catalysed by adenosylcobinamide-phosphate synthase: YGS_C2P0061.
(4) Adenosyl cobinamide => Adenosyl cobinamide phosphate. Adenosyl cobinamide + ATP <=> Adenosyl cobinamide phosphate + ADP (R05221, EC 2.7.1.156). Catalysed by adenosylcobinamide kinase / adenosylcobinamide-phosphate guanylyltransferase: YGS_C2P0062. Alternatively: Adenosyl cobinamide + GTP <=> Adenosyl cobinamide phosphate + GDP (R06558, EC 2.7.1.156). Catalysed by adenosylcobinamide kinase / adenosylcobinamide-phosphate guanylyltransferase: YGS_C2P0062.
  Alternative to steps 3-4: Adenosyl cobyrinate hexaamide => Adenosyl cobinamide phosphate. Adenosyl cobyrinate hexaamide + D-1-Aminopropan-2-ol O-phosphate + ATP <=> Adenosyl cobinamide phosphate + ADP + Orthophosphate (R06529, EC 6.3.1.10). Catalysed by adenosylcobinamide-phosphate synthase: YGS_C2P0061.
(5) Adenosyl cobinamide phosphate => Adenosine-GDP-cobinamide. Adenosyl cobinamide phosphate + GTP <=> Adenosine-GDP-cobinamide + Diphosphate (R05222, EC 2.7.7.62). Catalysed by adenosylcobinamide kinase / adenosylcobinamide-phosphate guanylyltransferase: YGS_C2P0062.
(6) New starting compound: Dimethylbenzimidazole => N1-(5-Phospho-alpha-D-ribosyl)-5,6-dimethylbenzimidazole. Nicotinate D-ribonucleotide + Dimethylbenzimidazole <=> Nicotinate + N1-(5-Phospho-alpha-D-ribosyl)-5,6-dimethylbenzimidazole + H+ (R04148, EC 2.4.2.21). Catalysed by nicotinate-nucleotide--dimethylbenzimidazole phosphoribosyltransferase: YGS_C2P0057.
(7) N1-(5-Phospho-alpha-D-ribosyl)-5,6-dimethylbenzimidazole => alpha-Ribazole. N1-(5-Phospho-alpha-D-ribosyl)-5,6-dimethylbenzimidazole + H2O <=> alpha-Ribazole + Orthophosphate (R04594, EC 3.1.3.73). Catalysed by alpha-ribazole phosphatase: YGS_C2P0058.
(8) Adenosine-GDP-cobinamide + alpha-Ribazole => Cobamide coenzyme. Cobamide coenzyme + GMP <=> Adenosine-GDP-cobinamide + alpha-Ribazole (R05223, EC 2.7.8.26). Catalysed by adenosylcobinamide-GDP ribazoletransferase: YGS_C2P0059.

Heme biosynthesis, plants and bacteria, glutamate => heme (module M00121, partly present)
(1) L-Glutamate => L-Glutamyl-tRNA(Glu). tRNA(Glu) + L-Glutamate + ATP <=> L-Glutamyl-tRNA(Glu) + Diphosphate + AMP (R05578, EC 6.1.1.17). Catalysed by glutamyl-tRNA synthetase: YGS_C1P1205, YGS_C1P2486.
(2) L-Glutamyl-tRNA(Glu) => (S)-4-Amino-5-oxopentanoate. Reaction R04109. No gene is listed for this step.
(3) (S)-4-Amino-5-oxopentanoate => 5-Aminolevulinate. Reaction R02272. No gene is listed for this step.
(4) 5-Aminolevulinate => Porphobilinogen. 2 5-Aminolevulinate <=> Porphobilinogen + 2 H2O (R00036, EC 4.2.1.24). Catalysed by porphobilinogen synthase: YGS_C1P0410.
(5) Porphobilinogen => Hydroxymethylbilane. 4 Porphobilinogen + H2O <=> Hydroxymethylbilane + 4 Ammonia (R00084, EC 2.5.1.61). Catalysed by hydroxymethylbilane synthase: YGS_C1P2482.
(6) Hydroxymethylbilane => Uroporphyrinogen III. Hydroxymethylbilane <=> Uroporphyrinogen III + H2O (R03165, EC 4.2.1.75). Catalysed by uroporphyrinogen-III synthase: YGS_C1P2483.
(7) Uroporphyrinogen III => Coproporphyrinogen III. Uroporphyrinogen III <=> Coproporphyrinogen III + 4 CO2 (R03197, EC 4.1.1.37). Catalysed by uroporphyrinogen decarboxylase: YGS_C1P2576.
(8) Coproporphyrinogen III => Protoporphyrinogen IX. Coproporphyrinogen III + Oxygen <=> Protoporphyrinogen IX + 2 CO2 + 2 H2O (R03220, EC 1.3.3.3). Catalysed by coproporphyrinogen III oxidase: YGS_C1P3202. Alternatively: Coproporphyrinogen III + 2 S-Adenosyl-L-methionine <=> Protoporphyrinogen IX + 2 CO2 + 2 L-Methionine + 2 5'-Deoxyadenosine (R06895, EC 1.3.98.3). Catalysed by oxygen-independent coproporphyrinogen III oxidase: YGS_C2P0764.
(9) Protoporphyrinogen IX => Protoporphyrin. Reaction R03222 or R09489 or R12605. No gene is listed for this step.
(10) Protoporphyrin => Heme. Protoporphyrin + Fe2+ <=> Heme + 2 H+ (R00310, EC 4.98.1.1). Catalysed by protoporphyrin/coproporphyrin ferrochelatase: YGS_C1P1840.

Siroheme biosynthesis, glutamyl-tRNA => siroheme (module M00846, partly present)
(1) L-Glutamyl-tRNA(Glu) => (S)-4-Amino-5-oxopentanoate. Reaction R04109. No gene is listed for this step.
(2) (S)-4-Amino-5-oxopentanoate => 5-Aminolevulinate. Reaction R02272. No gene is listed for this step.
(3) 5-Aminolevulinate => Porphobilinogen. Reaction R00036 (YGS_C1P0410), as in step 4 of module M00121.
(4) Porphobilinogen => Hydroxymethylbilane. Reaction R00084 (YGS_C1P2482), as in step 5 of module M00121.
(5) Hydroxymethylbilane => Uroporphyrinogen III. Reaction R03165 (YGS_C1P2483), as in step 6 of module M00121.
(6) Uroporphyrinogen III => Precorrin 2. 2 S-Adenosyl-L-methionine + Uroporphyrinogen III <=> 2 S-Adenosyl-L-homocysteine + Precorrin 2 (R03194, EC 2.1.1.107). Catalysed by uroporphyrin-III C-methyltransferase / precorrin-2 dehydrogenase / sirohydrochlorin ferrochelatase: YGS_C1P1976; uroporphyrin-III C-methyltransferase: YGS_C1P0531, YGS_C1P1962.
(7) Precorrin 2 => Sirohydrochlorin. Precorrin 2 + NAD+ <=> Sirohydrochlorin + NADH + H+ (R03947, EC 1.3.1.76). Catalysed by uroporphyrin-III C-methyltransferase / precorrin-2 dehydrogenase / sirohydrochlorin ferrochelatase: YGS_C1P1976.
(8) Sirohydrochlorin => Siroheme. Siroheme + 2 H+ <=> Fe2+ + Sirohydrochlorin (R02864, EC 4.99.1.4). Catalysed by uroporphyrin-III C-methyltransferase / precorrin-2 dehydrogenase / sirohydrochlorin ferrochelatase: YGS_C1P1976.

Further reactions
  Cobyrinate => Cob(II)yrinate a,c diamide. Cobyrinate + 2 L-Glutamine + 2 ATP + 2 H2O <=> Cob(II)yrinate a,c diamide + 2 L-Glutamate + 2 ADP + 2 Orthophosphate (R05815, EC 6.3.5.11). Catalysed by cobyrinic acid a,c-diamide synthase: YGS_C2P0053.
  Hydrogenobyrinate => Hydrogenobyrinate a,c diamide. Hydrogenobyrinate + 2 L-Glutamine + 2 ATP + 2 H2O <=> Hydrogenobyrinate a,c diamide + 2 Orthophosphate + 2 L-Glutamate + 2 ADP (R05224, EC 6.3.5.9). Catalysed by cobyrinic acid a,c-diamide synthase: YGS_C2P0053.
  Hydrogenobyrinate a,c diamide => Cob(II)yrinate a,c diamide. Hydrogenobyrinate a,c diamide + Cobalt ion + ATP + H2O <=> Cob(II)yrinate a,c diamide + Orthophosphate + ADP + H+ (R05227, EC 6.6.1.2). Catalysed by cobaltochelatase CobN: YGS_C1P2132; cobaltochelatase CobS: YGS_C1P2286; cobaltochelatase CobT: YGS_C1P2289.
  Coproporphyrin III => Fe-coproporphyrin III. Fe-coproporphyrin III + 2 H+ <=> Coproporphyrin III + Fe2+ (R11329, EC 4.99.1.9). Catalysed by protoporphyrin/coproporphyrin ferrochelatase: YGS_C1P1840.
  Glycine => 5-Aminolevulinate. Succinyl-CoA + Glycine <=> 5-Aminolevulinate + CoA + CO2 (R00830, EC 2.3.1.37). Catalysed by 5-aminolevulinate synthase: YGS_C1P1074.
  Cob(I)yrinate a,c diamide => Adenosyl cobyrinate a,c diamide. Cob(I)yrinate a,c diamide + ATP <=> Adenosyl cobyrinate a,c diamide + Triphosphate (R05220, EC 2.5.1.17). Catalysed by cob(I)alamin adenosyltransferase: YGS_C1P2047; cob(I)alamin adenosyltransferase: YGS_C1P2133.
  Uroporphyrinogen I => Coproporphyrinogen I. Uroporphyrinogen I <=> Coproporphyrinogen I + 4 CO2 (R04972, EC 4.1.1.37). Catalysed by uroporphyrinogen decarboxylase: YGS_C1P2576.
  Fe2+ => Fe3+. Oxygen + 4 Fe2+ + 4 H+ <=> 4 Fe3+ + 2 H2O (R00078, EC 1.16.3.1). Catalysed by bacterioferritin: YGS_C1P1566.
  Heme => Heme O. Heme + H2O + trans,trans-Farnesyl diphosphate <=> Heme O + Diphosphate (R07411, EC 2.5.1.141). Catalysed by heme o synthase: YGS_C1P2815.
  Heme O => Heme A. Heme O + H2O + 2 Acceptor <=> Heme A + 2 Reduced acceptor (R07412, EC 1.17.99.9). Catalysed by heme a synthase: YGS_C1P1790.
  Cob(I)alamin => Cobamide coenzyme. ATP + Cob(I)alamin <=> Triphosphate + Cobamide coenzyme (R01492, EC 2.5.1.17). Catalysed by cob(I)alamin adenosyltransferase: YGS_C1P2047; cob(I)alamin adenosyltransferase: YGS_C1P2133.
  Cobinamide => Adenosyl cobinamide. ATP + Cobinamide <=> Triphosphate + Adenosyl cobinamide (R07268, EC 2.5.1.17). Catalysed by cob(I)alamin adenosyltransferase: YGS_C1P2047; cob(I)alamin adenosyltransferase: YGS_C1P2133.

Modules complete in this genome
  Cobalamin biosynthesis, cobyrinate a,c-diamide => cobalamin (M00122)
